Fatty acid elongation in Nocardia veterana NBRC 100344
Subsystem of 1206743.4 (emmamglass/ProbioticsAndWomensHealth), a genome-scale metabolic model of Nocardia veterana NBRC 100344. It holds 26 reactions and 43 genes.
The model file names no subsystems; reactions are grouped by the subsystem or pathway that their identifiers have in BiGG, VMH, KEGG or MetaCyc, so a group may be only a fragment of its pathway.
The model names genes by KEGG entries, such as nno:NONO_c13420. These are probably homologs, not this organism's own genes.

reaction | equation | compartment | EC | gene rule | PMID
3-ketoacyl-CoA thiolase | 3-Oxododecanoyl-CoA + CoA <-> Acetyl-CoA + Decanoyl-CoA | cytosol | 2.3.1.16 | nno:NONO_c13420 or nno:NONO_c75070 or nno:NONO_c10910 or nno:NONO_c63080 or god:GKZ92_15250 | -
Acetyl-Coa C-Acyltransferase, Putative / 3-Ketoacyl-Coa Thiolase, Putative | Butyryl-CoA + Acetyl-CoA <-> 3-Oxohexanoyl-CoA + CoA | cytosol | 2.3.1.16, 2.3.1.9 | ncy:NOCYR_4627 or nno:NONO_c37230 or sjp:SJA_C1-02090 or nno:NONO_c05350 or rrz:CS378_24735 or nno:NONO_c13420 or nno:NONO_c75070 or asd:AS9A_0436 or nno:NONO_c10910 or god:GKZ92_15230 or dalk:DSCA_47930 or nno:NONO_c26290 or nno:NONO_c74120 or nno:NONO_c05320 or reh:H16_A2148 or nno:NONO_c63080 or nno:NONO_c05180 or ase:ACPL_5738 or god:GKZ92_15250 or nno:NONO_c02860 or nno:NONO_c12710 | -
3-Hydroxyacyl-Coa Dehydrogenase (C6:0) | NADH + H+ + 3-Oxohexanoyl-CoA <-> NAD + (S)-Hydroxyhexanoyl-CoA | cytosol | 1.1.1.211, 1.1.1.35 | nno:NONO_c02870 or cbw:RR42_s3042 | -
Enoyl-Coa Hydratase (C6:0) | (S)-Hydroxyhexanoyl-CoA <-> H2O + (2E)-Hexenoyl-CoA | cytosol | 4.2.1.-, 4.2.1.17, 4.2.1.74 | nno:NONO_c12170 or rrt:4535765_04118 or nno:NONO_c52940 or nno:NONO_c68130 or god:GKZ92_15225 or nno:NONO_c19740 or nno:NONO_c12150 or mche:BB28_03865 or nno:NONO_c03500 or nno:NONO_c02870 or nno:NONO_c04130 or nno:NONO_c62120 or nno:NONO_c07390 or nno:NONO_c71900 or nno:NONO_c08320 or nno:NONO_c40380 or dex:HWD60_13890 or nno:NONO_c05110 or nno:NONO_c05250 | -
Trans-Hex-2-Enoyl-Coa Reductase | NADPH + H+ + (2E)-Hexenoyl-CoA <-> NADP + Hexanoyl-CoA | cytosol | 1.3.1.38, 1.3.1.8 | luo:HHL09_11985 | -
Acetyl-Coa C-Acyltransferase, Putative / 3-Ketoacyl-Coa Thiolase, Putative | Acetyl-CoA + Hexanoyl-CoA <-> 3-Oxooctanoyl-CoA + CoA | cytosol | 2.3.1.16 | nno:NONO_c13420 or nno:NONO_c75070 or nno:NONO_c10910 or nno:NONO_c63080 or god:GKZ92_15250 | -
3-Hydroxyacyl-Coa Dehydrogenase (C8:0) | NADH + H+ + 3-Oxooctanoyl-CoA <-> NAD + (S)-Hydroxyoctanoyl-CoA | cytosol | 1.1.1.211, 1.1.1.35 | nno:NONO_c02870 or cbw:RR42_s3042 | -
Enoyl-Coa Hydratase (C8:0) | (S)-Hydroxyoctanoyl-CoA <-> H2O + (2E)-Octenoyl-CoA | cytosol | 4.2.1.17, 4.2.1.74 | nno:NONO_c12170 or rrt:4535765_04118 or nno:NONO_c52940 or nno:NONO_c68130 or god:GKZ92_15225 or nno:NONO_c19740 or nno:NONO_c12150 or mche:BB28_03865 or nno:NONO_c03500 or nno:NONO_c02870 or nno:NONO_c04130 or nno:NONO_c62120 or nno:NONO_c07390 or nno:NONO_c71900 or nno:NONO_c08320 or nno:NONO_c40380 or dex:HWD60_13890 or nno:NONO_c05110 or nno:NONO_c05250 | -
Trans-Oct-2-Enoyl-Coa Reductase | NADPH + H+ + (2E)-Octenoyl-CoA <-> NADP + Octanoyl-CoA | cytosol | 1.3.1.38, 1.3.1.8 | luo:HHL09_11985 | -
3-ketoacyl-CoA thiolase | 3-Oxodecanoyl-CoA + CoA <-> Acetyl-CoA + Octanoyl-CoA | cytosol | 2.3.1.16 | nno:NONO_c13420 or nno:NONO_c75070 or nno:NONO_c10910 or nno:NONO_c63080 or god:GKZ92_15250 | -
3-ketoacyl-CoA thiolase | 3-Oxopalmitoyl-CoA + CoA <-> Acetyl-CoA + Myristoyl-CoA | cytosol | 2.3.1.155, 2.3.1.16 | nno:NONO_c13420 or nno:NONO_c75070 or nno:NONO_c10910 or nno:NONO_c63080 or god:GKZ92_15250 | -
3-ketoacyl-CoA thiolase | 3-Oxotetradecanoyl-CoA + CoA <-> Acetyl-CoA + Lauroyl-CoA | cytosol | 2.3.1.16 | nno:NONO_c13420 or nno:NONO_c75070 or nno:NONO_c10910 or nno:NONO_c63080 or god:GKZ92_15250 | -
NADPH-dependent trans-2-enoyl-CoA reductase | NADP + Lauroyl-CoA <-> NADPH + H+ + (2E)-Dodecenoyl-CoA | cytosol | 1.3.1.38, 1.3.1.8 | luo:HHL09_11985 | -
Enoyl-Coa Hydratase (C12:0) | (S)-3-Hydroxydodecanoyl-CoA <-> H2O + (2E)-Dodecenoyl-CoA | cytosol | 4.2.1.17, 4.2.1.74 | nno:NONO_c12170 or rrt:4535765_04118 or nno:NONO_c52940 or nno:NONO_c68130 or god:GKZ92_15225 or nno:NONO_c19740 or nno:NONO_c12150 or mche:BB28_03865 or nno:NONO_c03500 or nno:NONO_c02870 or nno:NONO_c04130 or nno:NONO_c62120 or nno:NONO_c07390 or nno:NONO_c71900 or nno:NONO_c08320 or nno:NONO_c40380 or dex:HWD60_13890 or nno:NONO_c05110 or nno:NONO_c05250 | -
Trans-Tetradec-2-Enoyl-Coa Reductase | NADPH + H+ + (2E)-Tetradecenoyl-CoA <-> NADP + Myristoyl-CoA | cytosol | 1.3.1.38, 1.3.1.8 | luo:HHL09_11985 | -
Trans-Dec-2-Enoyl-Coa Reductase | NADPH + H+ + (2E)-Decenoyl-CoA <-> NADP + Decanoyl-CoA | cytosol | 1.3.1.38, 1.3.1.8 | luo:HHL09_11985 | -
3-Hydroxyacyl-Coa Dehydrogenase (C12:0) | NADH + H+ + 3-Oxododecanoyl-CoA <-> NAD + (S)-3-Hydroxydodecanoyl-CoA | cytosol | 1.1.1.211, 1.1.1.35 | nno:NONO_c02870 or cbw:RR42_s3042 | -
3-Hydroxyacyl-Coa Dehydrogenase (C14:0) | NADH + H+ + 3-Oxotetradecanoyl-CoA <-> NAD + (S)-3-Hydroxytetradecanoyl-CoA | cytosol | 1.1.1.211, 1.1.1.35 | nno:NONO_c02870 or cbw:RR42_s3042 | -
Enoyl-Coa Hydratase (C14:0) | (S)-3-Hydroxytetradecanoyl-CoA <-> H2O + (2E)-Tetradecenoyl-CoA | cytosol | 4.2.1.17, 4.2.1.74 | nno:NONO_c12170 or rrt:4535765_04118 or nno:NONO_c52940 or nno:NONO_c68130 or god:GKZ92_15225 or nno:NONO_c19740 or nno:NONO_c12150 or mche:BB28_03865 or nno:NONO_c03500 or nno:NONO_c02870 or nno:NONO_c04130 or nno:NONO_c62120 or nno:NONO_c07390 or nno:NONO_c71900 or nno:NONO_c08320 or nno:NONO_c40380 or dex:HWD60_13890 or nno:NONO_c05110 or nno:NONO_c05250 | -
3-Hydroxyacyl-Coa Dehydrogenase (C16:0) | NADH + H+ + 3-Oxopalmitoyl-CoA <-> NAD + (S)-3-Hydroxyhexadecanoyl-CoA | cytosol | 1.1.1.211, 1.1.1.35 | nno:NONO_c02870 or cbw:RR42_s3042 | -
Enoyl-Coa Hydratase (C16:0) | (S)-3-Hydroxyhexadecanoyl-CoA <-> H2O + (2E)-Hexadecenoyl-CoA | cytosol | 4.2.1.17, 4.2.1.74 | nno:NONO_c12170 or rrt:4535765_04118 or nno:NONO_c52940 or nno:NONO_c68130 or god:GKZ92_15225 or nno:NONO_c19740 or nno:NONO_c12150 or mche:BB28_03865 or nno:NONO_c03500 or nno:NONO_c02870 or nno:NONO_c04130 or nno:NONO_c62120 or nno:NONO_c07390 or nno:NONO_c71900 or nno:NONO_c08320 or nno:NONO_c40380 or dex:HWD60_13890 or nno:NONO_c05110 or nno:NONO_c05250 | -
Hexadecanoyl-Coa:Nadp+ Trans-2-Oxidoreductase; | NADPH + H+ + (2E)-Hexadecenoyl-CoA <-> NADP + Palmitoyl-CoA | cytosol | 1.3.1.38, 1.3.1.8 | luo:HHL09_11985 | -
Palmitoyl-Coa Deacylase | H2O + Palmitoyl-CoA -> CoA + H+ + Palmitate | cytosol | 3.1.2.2, 3.1.2.22 | amr:AM1_5232 | -
3-Hydroxyacyl-Coa Dehydrogenase (C10:0) | NADH + H+ + 3-Oxodecanoyl-CoA <-> NAD + (S)-Hydroxydecanoyl-CoA | cytosol | 1.1.1.211, 1.1.1.35 | cbw:RR42_s3042 | -
Enoyl-Coa Hydratase (C10:0) | (S)-Hydroxydecanoyl-CoA <-> H2O + (2E)-Decenoyl-CoA | cytosol | 4.2.1.17, 4.2.1.74 | nno:NONO_c12170 or rrt:4535765_04118 or nno:NONO_c52940 or nno:NONO_c68130 or god:GKZ92_15225 or nno:NONO_c19740 or nno:NONO_c12150 or mche:BB28_03865 or nno:NONO_c03500 or nno:NONO_c02870 or nno:NONO_c04130 or nno:NONO_c62120 or nno:NONO_c07390 or nno:NONO_c71900 or nno:NONO_c08320 or nno:NONO_c40380 or dex:HWD60_13890 or nno:NONO_c05110 or nno:NONO_c05250 | -
(3S)-3-Hydroxyacyl-CoA hydro-lyase | (S)-3-Hydroxyacyl-CoA <-> H2O + trans-2-Enoyl-CoA | cytosol | 4.2.1.-, 4.2.1.134, 4.2.1.17 | dex:HWD60_13890 | -

Genes: ncy:NOCYR_4627, nno:NONO_c37230, sjp:SJA_C1-02090, nno:NONO_c05350, rrz:CS378_24735, nno:NONO_c13420, nno:NONO_c75070, asd:AS9A_0436, nno:NONO_c10910, god:GKZ92_15230, dalk:DSCA_47930, nno:NONO_c26290, nno:NONO_c74120, nno:NONO_c05320, reh:H16_A2148, nno:NONO_c63080, nno:NONO_c05180, ase:ACPL_5738, god:GKZ92_15250, nno:NONO_c02860, nno:NONO_c12710, nno:NONO_c12170, rrt:4535765_04118, nno:NONO_c52940, nno:NONO_c68130, god:GKZ92_15225, nno:NONO_c19740, nno:NONO_c12150, mche:BB28_03865, nno:NONO_c03500, nno:NONO_c02870, nno:NONO_c04130, nno:NONO_c62120, nno:NONO_c07390, nno:NONO_c71900, nno:NONO_c08320, nno:NONO_c40380, dex:HWD60_13890, nno:NONO_c05110, nno:NONO_c05250, luo:HHL09_11985, cbw:RR42_s3042, amr:AM1_5232